One subsystem of AGORA2 Streptococcus pneumoniae GA02254, a genome-scale metabolic model of Streptococcus pneumoniae GA02254, version 2.01: 8 reactions and 1 gene.

- H2O + Melibiose => D-Galactose + D-glucose in the cytosol. a-galactosidase (melibiose) (EC 3.2.1.22), encoded by SPAR1_RS12745.
- H2O + Stachyose <=> D-Galactose + Raffinose in the cytosol. a-galactosidase (stachyose) (EC 3.2.1.22), encoded by SPAR1_RS12745.
- H2O + Raffinose => D-Galactose + Sucrose in the cytosol. Raffinose galactohydrolase (EC 3.2.1.22), encoded by SPAR1_RS12745.
- H2O + Sucrose => D-Fructose + D-glucose in the cytosol. sucrose hydrolyzing enzyme (EC 3.2.1.26), no gene assigned.
- 29 H2O + Chicory inulin => 29 D-Fructose + D-glucose in the cytosol. Inulin degradation by beta-2->1-fructanase, no gene assigned.
- 2 H2O + Kestose (2 fru, 1 glc inulin-type fructo-oligosaccharide) => 2 D-Fructose + D-glucose in the extracellular space. Beta-2-1 fructan degradation, extracellular (EC 3.2.1.65), no gene assigned.
- 4 H2O + Kestopentaose (4 fru, 1 glc inulin-type fructo-oligosaccharide) => 4 D-Fructose + D-glucose in the extracellular space. Beta-2-1 fructan degradation, extracellular (EC 3.2.1.65), no gene assigned.
- 3 H2O + Kestotetraose (3 fru, 1 glc inulin-type fructo-oligosaccharide) => 3 D-Fructose + D-glucose in the extracellular space. Beta-2-1 fructan degradation, extracellular (EC 3.2.1.65), no gene assigned.

Subsystem: Plant polysaccharide degradation